Inorganic Ion Transport and Metabolism in an organism or community that the file does not name
Subsystem of SRR9220076.asm1 (Gibbons-Lab/2021_microbiome_course_data), a genome-scale metabolic model of an organism or community that the file does not name. It holds 110 reactions and 115 genes.
The model file names no subsystems; reactions are grouped by the subsystem or pathway that their identifiers have in BiGG, VMH, KEGG or MetaCyc, so a group may be only a fragment of its pathway.

- Arsenate + 2 Reduced glutathione + 2 H+ => Arsenite + Oxidized glutathione + H2O in the cytosol. Arsenate reductase (EC 1.20.4.1), encoded by k141_186_14 or (k141_126_15 and k141_268_131).
- Calcium [cytosol] + H+ [periplasm] => Calcium [periplasm] + H+ [cytosol]. Calcium (Ca+2) transport out via proton antiport (periplasm), encoded by k141_253_2.
- Calcium [cytosol] + Sodium [periplasm] <=> Calcium [periplasm] + Sodium [cytosol]. Calcium / sodium antiporter (1:1), encoded by k141_38_44.
- 2 Coprogen + FADH2 => 2 Coprogen unloaded (no Fe(III)) + FAD + 2 Fe2+ + 2 H+ in the cytosol. Coprogen(Fe(III)) reductase, no gene assigned.
- Coprogen unloaded (no Fe(III)) [cytosol] + H+ [periplasm] => Coprogen unloaded (no Fe(III)) [periplasm] + H+ [cytosol]. Coprogen unloaded secretion, no gene assigned.
- Coprogen unloaded (no Fe(III)) [periplasm] + H+ [periplasm] => Coprogen unloaded (no Fe(III)) [extracellular space] + H+ [cytosol]. Coprogen unloaded secretion (extracellular), no gene assigned.
- Fe2+ [cytosol] + H+ [periplasm] => Fe2+ [periplasm] + H+ [cytosol]. Iron (Fe+2) transport out via proton antiport (periplasm), encoded by k141_135_53.
- ATP [cytosol] + Fe2+ [periplasm] + H2O [cytosol] => ADP [cytosol] + Fe2+ [cytosol] + H+ [cytosol] + Phosphate [cytosol]. Iron (II) transport via ABC system (periplasm), encoded by k141_26_19 or (k141_220_20 and k141_220_21 and k141_220_22 and k141_220_23).
- Fe2+ [periplasm] + H+ [periplasm] => Fe2+ [cytosol] + H+ [cytosol]. Iron (II) transport in via proton symport (periplasm), encoded by k141_33_2.
- Fe2+ [periplasm] => Fe2+ [cytosol]. Iron (+2) transport in via permease (no H+), encoded by k141_28_27.
- 4 Fe2+ + 4 H+ + O2 => 4 Iron (Fe3+) + 2 H2O in the periplasm. Ferroxidase (EC 1.16.3.1), encoded by k141_273_58 or k141_7_19.
- ATP [cytosol] + Iron (Fe3+) [periplasm] + H2O [cytosol] => ADP [cytosol] + Iron (Fe3+) [cytosol] + H+ [cytosol] + Phosphate [cytosol]. Iron (III) transport via ABC system (periplasm to cytoplasm) (EC 3.6.3.30), encoded by k141_254_34 or (k141_142_16 and k141_27_5) or (k141_1_10 and k141_254_34) or (k141_27_5 and k141_7_71).
- 4 Cu+ + 4 H+ + O2 => 4 Copper + 2 H2O in the periplasm. Cuprous Oxidase (Cu+1) (EC 1.16.3), encoded by k141_7_19.
- Copper [periplasm] => Copper [cytosol]. Copper transport in via permease (no H+), encoded by k141_28_27.
- ATP [cytosol] + Copper [cytosol] + H2O [cytosol] => ADP [cytosol] + Copper [periplasm] + H+ [cytosol] + Phosphate [cytosol]. Copper (Cu+2) ABC transporter (periplasm) (EC 3.6.3.4), encoded by k141_21_40 or k141_30_110.
- Hydrogen cyanide + Thiosulfate => H+ + Sulfite + Thiocyanate in the periplasm. Cyanide sulfurtransferase (periplasmic) (EC 2.8.1.1), encoded by k141_217_13 or k141_254_33.
- 2-3-dihydroxybenzoylserine trimer-Fe-III [extracellular space] + H+ [periplasm] => 2-3-dihydroxybenzoylserine trimer-Fe-III [periplasm] + H+ [cytosol]. 23dhbsz3  Fe III import, encoded by (k141_144_59 and k141_253_39 and k141_28_60 and k141_28_61) or (k141_151_2 and k141_253_39 and k141_28_60 and k141_28_61).
- ATP [cytosol] + 2-3-dihydroxybenzoylserine trimer-Fe-III [periplasm] + H2O [cytosol] => ADP [cytosol] + 2-3-dihydroxybenzoylserine trimer-Fe-III [cytosol] + H+ [cytosol] + Phosphate [cytosol]. 23dhbsz3 Fe III transport via ABC system periplasm, encoded by k141_151_11 and k141_151_7 and k141_151_8 and k141_151_9.
- 2 2-3-dihydroxybenzoylserine trimer-Fe-III + NADPH => 2 2-3-dihydroxybenzoylserine trimer + 2 Fe2+ + 3 H+ + NADP+ in the cytosol. Fe(III)-(2,3-dihydroxybenzoylserine)3 reductase via NADPH, encoded by k141_184_26.
- 2-3-dihydroxybenzoylserine trimer + H2O => 2-3-dihydroxybenzoylserine dimer + 2,3-dihydroxybenzoylserine + H+ in the cytosol. 23DHBS polymer hydrolase, encoded by k141_151_3.
- 2-3-dihydroxybenzoylserine dimer + H2O => 2 2,3-dihydroxybenzoylserine + H+ in the cytosol. 23DHBS polymer hydrolase, encoded by k141_151_3.
- FADH2 + 2 2-3-dihydroxybenzoylserine trimer-Fe-III => 2 2-3-dihydroxybenzoylserine trimer + FAD + 2 Fe2+ + 4 H+ in the cytosol. Fe3dhbzs3 Fe III reduction and offloading, encoded by k141_151_3.
- 2 2-3-dihydroxybenzoylserine trimer-Fe-III + Reduced FMN => 2 2-3-dihydroxybenzoylserine trimer + 2 Fe2+ + FMN C17H19N4O9P + 4 H+ in the cytosol. Fe3dhbzs3 Fe III reduction and offloading, encoded by k141_151_3.
- 2 2-3-dihydroxybenzoylserine trimer-Fe-III + Reduced riboflavin => 2 2-3-dihydroxybenzoylserine trimer + 2 Fe2+ + 4 H+ + Riboflavin C17H20N4O6 in the cytosol. Fe3dhbzs3 Fe III reduction and offloading, encoded by k141_151_3.
- Reduced FMN + Isethionic acid + O2 => FMN C17H19N4O9P + Glycolaldehyde + H2O + H+ + Sulfite in the cytosol. FMNH2-dependent monooxygenase (EC 1.14.14.5), encoded by k141_22_27.
- Reduced FMN + Methanesulfonate + O2 => Formaldehyde + FMN C17H19N4O9P + H2O + H+ + Sulfite in the cytosol. FMNH2-dependent monooxygenase (methanesulfonate) (EC 1.14.14.34, 1.14.14.5), encoded by k141_22_27.
- Ethanesulfonate + Reduced FMN + O2 => Acetaldehyde + FMN C17H19N4O9P + H2O + H+ + Sulfite in the cytosol. FMNH2-dependent monooxygenase (ethanesulfonate), encoded by k141_22_27.
- Butanesulfonate + Reduced FMN + O2 => Butanal + FMN C17H19N4O9P + H2O + H+ + Sulfite in the cytosol. FMNH2-dependent monooxygenase (butanesulfonate) (EC 1.14.14.5), encoded by k141_22_27.
- Reduced FMN + O2 + Sulfoacetate => FMN C17H19N4O9P + Glyoxylate + H2O + H+ + Sulfite in the cytosol. FMNH2-dependent monooxygenase (sulfoacetate), encoded by k141_22_27.
- 2 Fe(III)dicitrate + NADPH => 4 Citrate + 2 Fe2+ + H+ + NADP+ in the cytosol. Ferric-dicitrate reductase via nadph, encoded by k141_184_26.
- ATP [cytosol] + Fe(III)dicitrate [periplasm] + H2O [cytosol] => ADP [cytosol] + 2 Citrate [cytosol] + Iron (Fe3+) [cytosol] + H+ [cytosol] + Phosphate [cytosol]. Iron transport from ferric-dicitrate via ABC system (periplasm), encoded by k141_219_51 or (k141_143_40 and k141_271_48) or (k141_219_49 and k141_219_50 and k141_219_51) or (k141_69_6 and k141_69_7 and k141_69_8 and k141_69_9).
- ATP [cytosol] + Ferric 2,3-dihydroxybenzoylserine [periplasm] + H2O [cytosol] => ADP [cytosol] + Ferric 2,3-dihydroxybenzoylserine [cytosol] + H+ [cytosol] + Phosphate [cytosol]. Ferric 2,3-dihydroxybenzoylserine transport via ABC system (periplasm), encoded by k141_151_11 and k141_151_7 and k141_151_8 and k141_151_9.
- Ferric 2,3-dihydroxybenzoylserine => 2,3-dihydroxybenzoylserine + Iron (Fe3+) in the cytosol. Release of Fe(III) from ferric 2,3-dihydroxybenzoylserine, no gene assigned.
- ATP [cytosol] + Fe(III)hydroxamate [periplasm] + H2O [cytosol] => ADP [cytosol] + Fe(III)hydroxamate [cytosol] + H+ [cytosol] + Phosphate [cytosol]. Ferric-dicitrate transport via ABC system (periplasm), encoded by k141_219_49 and k141_219_50 and k141_219_51.
- FADH2 + 2 Fe(III)hydroxamate => FAD + 2 Fe2+ + 2 Fe(III)hydoxamate, unloaded + 2 H+ in the cytosol. Fe(III)hydroxamate reductase, no gene assigned.
- Fe(III)hydoxamate, unloaded [cytosol] + H+ [periplasm] => Fe(III)hydoxamate, unloaded [periplasm] + H+ [cytosol]. Fe(III)hydroxamate unloaded secretion, no gene assigned.
- Fe(III)hydoxamate, unloaded [periplasm] + H+ [periplasm] => Fe(III)hydoxamate, unloaded [extracellular space] + H+ [cytosol]. Fe(III)hydroxamate unloaded secretion (extracellular), no gene assigned.
- ATP [cytosol] + Fe-enterobactin [periplasm] + H2O [cytosol] => ADP [cytosol] + Fe-enterobactin [cytosol] + H+ [cytosol] + Phosphate [cytosol]. Fe-enterobactin transport via ABC system (periplasm) (EC 3.6.3.34), encoded by k141_151_11 and k141_151_7 and k141_151_8 and k141_151_9.
- Fe-enterobactin + 3 H2O => 3 2,3-dihydroxybenzoylserine + Iron (Fe3+) + 2 H+ in the cytosol. Enterochelin Esterase (Fe containing), encoded by k141_151_3.
- Fe-enterobactin + H2O + H+ => 2-3-dihydroxybenzoylserine trimer-Fe-III in the cytosol. Enterochelin Esterase (Fe containing), encoded by k141_151_3.
- FADH2 + 2 Fe-enterobactin => 2 Enterochelin + FAD + 2 Fe2+ + 2 H+ in the cytosol. Fe-enterobactin reduction (Fe(III)-unloading), encoded by k141_151_3.
- Enterochelin + 3 H2O => 3 2,3-dihydroxybenzoylserine + 2 H+ in the cytosol. Enterochelin Esterase (EC 3.1.1), encoded by k141_151_3.
- Enterochelin + H2O => 2-3-dihydroxybenzoylserine trimer in the cytosol. Enterobactin hydrolase, encoded by k141_151_3.
- 2 Fe-enterobactin + Reduced FMN => 2 Enterochelin + 2 Fe2+ + FMN C17H19N4O9P + 2 H+ in the cytosol. Fe-enterobactin reduction (Fe(III)-unloading), encoded by k141_151_3.
- 2 Fe-enterobactin + Reduced riboflavin => 2 Enterochelin + 2 Fe2+ + 2 H+ + Riboflavin C17H20N4O6 in the cytosol. Fe-enterobactin reduction (Fe(III)-unloading), encoded by k141_151_3.
- 2 Fe-enterobactin + NADPH => 2 Enterochelin + 2 Fe2+ + H+ + NADP+ in the cytosol. Fe-enterobactin reduction via nadph, encoded by k141_184_26.
- Enterochelin [periplasm] + H+ [periplasm] => Enterochelin [extracellular space] + H+ [cytosol]. Enterochelin transport (secretion periplasm), encoded by k141_28_31.
- ATP [cytosol] + Generic ferrioxamine-Fe-III [periplasm] + H2O [cytosol] => ADP [cytosol] + Generic ferrioxamine-Fe-III [cytosol] + H+ [cytosol] + Phosphate [cytosol]. Ferroxamine transport via ABC system (periplasm), encoded by k141_219_51 or (k141_143_40 and k141_271_48) or (k141_219_49 and k141_219_50 and k141_219_51).
- FADH2 + 2 Generic ferrioxamine-Fe-III => FAD + 2 Fe2+ + 2 Ferroxamine minus Fe(3) + 2 H+ in the cytosol. Ferroxamine reductase, encoded by k141_193_3 or k141_271_25.
- Ferroxamine minus Fe(3) [cytosol] + H+ [periplasm] => Ferroxamine minus Fe(3) [periplasm] + H+ [cytosol]. Ferroxamine (minus Fe3) secretion (to periplasm), no gene assigned.
- Ferroxamine minus Fe(3) [periplasm] + H+ [periplasm] => Ferroxamine minus Fe(3) [extracellular space] + H+ [cytosol]. Ferroxamine (minus Fe3) secretion (to extracellular), no gene assigned.
- 2 Generic ferrioxamine-Fe-III + Reduced FMN => 2 Fe2+ + 2 Ferroxamine minus Fe(3) + FMN C17H19N4O9P + 2 H+ in the cytosol. Ferroxamine reductase, encoded by k141_193_3 or k141_271_25.
- 2 Generic ferrioxamine-Fe-III + Reduced riboflavin => 2 Fe2+ + 2 Ferroxamine minus Fe(3) + 2 H+ + Riboflavin C17H20N4O6 in the cytosol. Ferroxamine reductase, encoded by k141_193_3 or k141_271_25.
- ATP [cytosol] + H2O [cytosol] + Mercury charged 2 [cytosol] => ADP [cytosol] + H+ [cytosol] + Mercury charged 2 [periplasm] + Phosphate [cytosol]. Mercury (Hg+2) ABC transporter (periplasm), encoded by k141_21_40.
- H+ [periplasm] + Mercury charged 2 [cytosol] => H+ [cytosol] + Mercury charged 2 [periplasm]. Mercury (Hg+2) transport out via proton antiport (periplasm), encoded by k141_135_53.
- Magnesium [periplasm] => Magnesium [cytosol]. Magnesium (+2) transport in via diffusion, encoded by k141_193_29 or k141_208_9.
- ATP [cytosol] + H2O [cytosol] + Magnesium [periplasm] => ADP [cytosol] + H+ [cytosol] + Magnesium [cytosol] + Phosphate [cytosol]. Magnesium (Mg+2) ABC transporter (ubtake, periplasm) (EC 3.6.3.2), encoded by k141_126_11 or k141_167_29.
- ATP [cytosol] + H2O [cytosol] + Molybdate [periplasm] => ADP [cytosol] + H+ [cytosol] + Molybdate [cytosol] + Phosphate [cytosol]. Molybdate transport via ABC system (periplasm) (EC 3.6.3.29), encoded by k141_251_15 or (k141_251_15 and k141_251_16) or (k141_251_14 and k141_251_15 and k141_251_16) or (k141_27_5 and k141_27_6 and k141_27_7) or (k141_135_51 and k141_27_5 and k141_27_6 and k141_27_7) or (k141_27_5 and k141_27_6 and k141_27_7 and k141_27_8).
- Nitrous oxide [periplasm] <=> Nitrous oxide [cytosol]. Nitrious oxide transport (diffusion), spontaneous (no gene).
- 3 H+ [periplasm] + 2 Sodium [cytosol] => 3 H+ [cytosol] + 2 Sodium [periplasm]. Sodium proton antiporter (H:NA is 1.5) (periplasm), encoded by k141_268_32.
- 2 H+ [periplasm] + Sodium [cytosol] => 2 H+ [cytosol] + Sodium [periplasm]. Sodium proton antiporter (H:NA is 2) (periplasm), encoded by k141_271_74.
- H+ [periplasm] + Sodium [cytosol] => H+ [cytosol] + Sodium [periplasm]. Sodium transport out via proton antiport (cytoplasm to periplasm), encoded by k141_227_38 or k141_253_2 or k141_268_26 or k141_26_77 or k141_30_104.
- Ammonium [periplasm] <=> Ammonium [cytosol]. Ammonia reversible transport (periplasm), encoded by k141_30_78 (can also be spontaneous).
- Nitric oxide [periplasm] <=> Nitric oxide [cytosol]. NO transport (diffusion), spontaneous (no gene).
- O2 [periplasm] <=> O2 [cytosol]. O2 transport via diffusion (periplasm), spontaneous (no gene).
- H+ [periplasm] + Phosphate [periplasm] => H+ [cytosol] + Phosphate [cytosol]. Phosphate reversible transport via symport (periplasm), encoded by k141_126_26 or k141_28_77.
- Phosphate [cytosol] => Phosphate [periplasm]. Phosphate export via facillated diffusion (periplasm), encoded by k141_138_10.
- ATP [cytosol] + H2O [cytosol] + Phosphate [periplasm] => ADP [cytosol] + H+ [cytosol] + 2 Phosphate [cytosol]. Phosphate transport via ABC system (uptake, periplasm) (EC 3.6.3.27), encoded by (k141_263_2 and k141_263_3 and k141_263_4) or (k141_263_1 and k141_263_2 and k141_263_3 and k141_263_4).
- H+ [periplasm] + Salmochelin-S2-Fe-III [extracellular space] => H+ [cytosol] + Salmochelin-S2-Fe-III [periplasm]. Salmochelin s2 Fe III import, encoded by k141_151_2.
- ATP [cytosol] + H2O [cytosol] + Salmochelin-S2-Fe-III [periplasm] => ADP [cytosol] + H+ [cytosol] + Phosphate [cytosol] + Salmochelin-S2-Fe-III [cytosol]. Salmochelin s2 Fe III transport via ABC system periplasm, encoded by k141_151_11 and k141_151_7 and k141_151_8 and k141_151_9.
- Reduced FMN + 2 Salmochelin-S2-Fe-III => 2 Fe2+ + FMN C17H19N4O9P + 4 H+ + 2 Salmochelin-S2 in the cytosol. Salmochelin s2 Fe III reduction and offloading, no gene assigned.
- H2O + Salmochelin-S2 => Salmochelin-S1 + Salmochelin-SX in the cytosol. Salmochelin s2 hydrolase, no gene assigned.
- H2O + Salmochelin-S1 => 2,3-dihydroxybenzoylserine + Salmochelin-SX + H+ in the cytosol. Salmochelin s1 hydrolase, no gene assigned.
- ATP [cytosol] + H2O [cytosol] + Salmochelin-S4-Fe-III [periplasm] => ADP [cytosol] + H+ [cytosol] + Phosphate [cytosol] + Salmochelin-S4-Fe-III [cytosol]. Salmochelin S4 Fe III transport via ABC system periplasm, encoded by k141_151_11 and k141_151_7 and k141_151_8 and k141_151_9.
- FADH2 + 2 Salmochelin-S4-Fe-III => FAD + 2 Fe2+ + 4 H+ + 2 Salmochelin-S4 in the cytosol. Salmochelin S4 Fe III reduction Fe III unloading, no gene assigned.
- H+ [periplasm] + Salmochelin-S4 [periplasm] => H+ [cytosol] + Salmochelin-S4 [extracellular space]. Salmochelin S4 transport secretion periplasm, no gene assigned.
- Selenite [extracellular space] <=> Selenite [cytosol]. Selenite transport via diffusion, cytosol, no gene assigned.
- ATP [cytosol] + H2O [cytosol] + Selenate [periplasm] => ADP [cytosol] + H+ [cytosol] + Phosphate [cytosol] + Selenate [cytosol]. Selenatenate transport via ABC system (periplasm), encoded by (k141_135_51 and k141_27_5 and k141_27_7) or (k141_22_25 and k141_22_26 and k141_22_28) or (k141_234_19 and k141_234_21 and k141_234_22) or (k141_135_51 and k141_27_5 and k141_27_6 and k141_27_7) or (k141_27_5 and k141_27_6 and k141_27_7 and k141_27_8).
- Menaquinol 8 + Selenate => H2O + Menaquinone 8 + Selenite in the cytosol. Selenate reductase, encoded by k141_89_18 or (k141_232_3 and k141_232_4) or (k141_232_3 and k141_232_4 and k141_232_5 and k141_232_6).
- 2 H+ [periplasm] + Selenate [periplasm] => 2 H+ [cytosol] + Selenate [cytosol]. Selenate transport via proton symport (periplasm), encoded by k141_27_5 and k141_27_6 and k141_27_7 and k141_27_8.
- ATP [cytosol] + H2O [cytosol] + Selenite [periplasm] => ADP [cytosol] + H+ [cytosol] + Phosphate [cytosol] + Selenite [cytosol]. Selenite ABC transporter (periplasm), encoded by (k141_135_51 and k141_27_5 and k141_27_6 and k141_27_7) or (k141_27_5 and k141_27_6 and k141_27_7 and k141_27_8).
- H+ [periplasm] + Selenite [periplasm] => H+ [cytosol] + Selenite [cytosol]. Selenite transport via proton symport (periplasm), encoded by k141_27_5 and k141_27_6 and k141_27_7 and k141_27_8.
- H+ [periplasm] + Sulfate [periplasm] => H+ [cytosol] + Sulfate [cytosol]. Sulfate transport in via proton symport (periplasm to cytoplasm), encoded by k141_268_10 or k141_45_5.
- ATP [cytosol] + H2O [cytosol] + Sulfate [periplasm] => ADP [cytosol] + H+ [cytosol] + Phosphate [cytosol] + Sulfate [cytosol]. Sulfate transport via ABC system (periplasm) (EC 3.6.3.25), encoded by (k141_251_14 and k141_251_15 and k141_251_16) or (k141_27_5 and k141_27_6 and k141_27_7) or (k141_135_51 and k141_27_5 and k141_27_6 and k141_27_7) or (k141_27_5 and k141_27_6 and k141_27_7 and k141_27_8).
- ATP [cytosol] + H2O [cytosol] + Thiosulfate [periplasm] => ADP [cytosol] + H+ [cytosol] + Phosphate [cytosol] + Thiosulfate [cytosol]. Thiosulfate transport via ABC system (periplasm) (EC 3.6.3.25), encoded by (k141_27_5 and k141_27_6 and k141_27_7) or (k141_135_51 and k141_27_5 and k141_27_6 and k141_27_7) or (k141_27_5 and k141_27_6 and k141_27_7 and k141_27_8).
- ATP [cytosol] + Cadmium [cytosol] + H2O [cytosol] => ADP [cytosol] + Cadmium [periplasm] + H+ [cytosol] + Phosphate [cytosol]. Cadmium (Cd+2) ABC transporter (periplasm) (EC 3.6.3.3, 3.6.3.46), encoded by k141_21_40.
- Cadmium [periplasm] => Cadmium [cytosol]. Cadmium (+2) transport in via permease (no H+), encoded by k141_28_27.
- Cadmium [cytosol] + H+ [periplasm] => Cadmium [periplasm] + H+ [cytosol]. Cadmium (Cd+2) transport out via proton antiport (periplasm), encoded by k141_135_53 or k141_251_3.
- 2 Chloride [cytosol] + H+ [periplasm] => 2 Chloride [periplasm] + H+ [cytosol]. Chloride transport out via proton antiport (2:1) (periplasm), encoded by k141_219_47 or k141_37_4.
- Chloride [periplasm] => Chloride [cytosol]. Chloride ion transport in via diffusion (periplasm), encoded by k141_37_4.
- ATP [cytosol] + Co2+ [cytosol] + H2O [cytosol] => ADP [cytosol] + Co2+ [periplasm] + H+ [cytosol] + Phosphate [cytosol]. Cobalt (Co+2) ABC transporter (periplasm), encoded by k141_21_40 or (k141_143_11 and k141_89_70).
- Co2+ [periplasm] => Co2+ [cytosol]. Cobalt transport in via permease (no H+), encoded by k141_193_29 or k141_208_9 or k141_28_27.
- Co2+ [cytosol] + H+ [periplasm] => Co2+ [periplasm] + H+ [cytosol]. Cobalt (Co+2) transport out via proton antiport (periplasm), encoded by k141_135_53 or k141_251_3.
- ATP [cytosol] + Co2+ [periplasm] + H2O [cytosol] => ADP [cytosol] + Co2+ [cytosol] + H+ [cytosol] + Phosphate [cytosol]. Cobalt II transport via ABC system periplasm I, encoded by k141_144_15 or k141_89_70 or (k141_143_11 and k141_89_70).
- ATP [cytosol] + H2O [cytosol] + Potassium [periplasm] => ADP [cytosol] + H+ [cytosol] + Potassium [cytosol] + Phosphate [cytosol]. Potassium ABC transporter (periplasm) (EC 3.6.3.10, 3.6.3.12), encoded by (k141_188_38 and k141_188_39 and k141_188_40) or (k141_188_37 and k141_188_38 and k141_188_39 and k141_188_40).
- H+ [periplasm] + Potassium [cytosol] => H+ [cytosol] + Potassium [periplasm]. Potassium transport out via proton antiport (periplasm), encoded by k141_227_38 or k141_253_2 or k141_268_26 or k141_26_77 or k141_30_104 or k141_33_99 or k141_7_91.
- H+ [periplasm] + Potassium [periplasm] => H+ [cytosol] + Potassium [cytosol]. Potassium transport in via proton symport (periplasm), encoded by k141_253_37 or k141_273_11 or k141_83_9 or (k141_217_30 and k141_273_11) or (k141_238_4 and k141_273_11) or (k141_217_30 and k141_238_4 and k141_273_11).
- H+ [periplasm] + Manganese [cytosol] => H+ [cytosol] + Manganese [periplasm]. Manganese (Mn+2) transport out via proton antiport (periplasm), encoded by k141_135_53 or k141_251_3.
- Manganese [periplasm] => Manganese [cytosol]. Manganese transport in via permease (no H+), encoded by k141_28_27.
- ATP [cytosol] + H2O [cytosol] + Manganese [periplasm] => ADP [cytosol] + H+ [cytosol] + Manganese [cytosol] + Phosphate [cytosol]. Manganese Mn2 transport via ABC system periplasm (EC 3.6.3.35), encoded by k141_152_64 or (k141_152_64 and k141_152_65) or (k141_220_20 and k141_220_21 and k141_220_22) or (k141_220_20 and k141_220_21 and k141_220_22 and k141_220_23).
- ATP [cytosol] + H2O [cytosol] + Nickel [cytosol] => ADP [cytosol] + H+ [cytosol] + Nickel [periplasm] + Phosphate [cytosol]. Nickle (Ni+2) ABC transporter (periplasm) (EC 3.6.3.24), encoded by k141_21_40 or k141_21_50 or k141_21_51.
- Nickel [periplasm] => Nickel [cytosol]. Nickel (+2) transport in via permease (no H+), encoded by k141_193_29 or k141_208_9.
- H+ [periplasm] + Nickel [cytosol] => H+ [cytosol] + Nickel [periplasm]. Nickle (Ni+2) transport out via proton antiport (periplasm), encoded by k141_135_53 or k141_251_3.
- ATP [cytosol] + H2O [cytosol] + Nickel [periplasm] => ADP [cytosol] + H+ [cytosol] + Nickel [cytosol] + Phosphate [cytosol]. Nickel transport via ABC system (uptake, periplasm) (EC 3.6.3.24), encoded by k141_167_29 or k141_21_47 or (k141_143_11 and k141_89_70) or (k141_21_47 and k141_21_48 and k141_21_49 and k141_21_50 and k141_21_51).
- H+ [periplasm] + Nitrite [periplasm] => H+ [cytosol] + Nitrite [cytosol]. Nitrite transport in via proton symport, reversible (periplasm), encoded by k141_179_11 or k141_253_10 or k141_26_60 or k141_33_30.
- Nitrite [cytosol] + Nitrate [periplasm] => Nitrite [periplasm] + Nitrate [cytosol]. Nitrate transport in via nitrite antiport (periplasm), encoded by k141_179_11 or k141_253_10.
- ATP [cytosol] + H2O [cytosol] + Zinc [cytosol] => ADP [cytosol] + H+ [cytosol] + Phosphate [cytosol] + Zinc [periplasm]. Zinc (Zn+2) ABC transporter, efflux (periplasm) (EC 3.6.3.5), encoded by k141_21_40.
- Zinc [periplasm] => Zinc [cytosol]. Zinc transport in via permease (no H+), encoded by k141_28_27.
- H+ [periplasm] + Zinc [cytosol] => H+ [cytosol] + Zinc [periplasm]. Zinc (Zn+2) transport out via proton antiport (periplasm), encoded by k141_135_53 or k141_251_3.
- ATP [cytosol] + H2O [cytosol] + Zinc [periplasm] => ADP [cytosol] + H+ [cytosol] + Phosphate [cytosol] + Zinc [cytosol]. Zinc (Zn+2) transport via ABC system (periplasm) (EC 3.6.3.5), encoded by k141_152_64 or (k141_152_63 and k141_152_65) or (k141_152_64 and k141_152_65) or (k141_152_63 and k141_152_64 and k141_152_65).